Phenylalanine, tyrosine and tryptophan biosynthesis in Herminiimonas arsenicoxydans
Subsystem of KBase model GCF_000026125.1, a genome-scale metabolic model of Herminiimonas arsenicoxydans. It holds 19 reactions and 16 genes.
The model file names no subsystems; reactions are grouped by the subsystem or pathway that their identifiers have in BiGG, VMH, KEGG or MetaCyc, so a group may be only a fragment of its pathway.

- ATP + Shikimate ⇌ ADP + H+ + 3-phosphoshikimate in the cytosol. ATP:shikimate 3-phosphotransferase (EC 2.7.1.71), encoded by HEAR_RS14555.
- Phosphoenolpyruvate + 3-phosphoshikimate ⇌ Phosphate + 5-O--1-Carboxyvinyl-3-phosphoshikimate in the cytosol. Phosphoenolpyruvate:3-phosphoshikimate 5-O-(1-carboxyvinyl)-transferase (EC 2.5.1.19), encoded by HEAR_RS11970.
- 5-O--1-Carboxyvinyl-3-phosphoshikimate → Phosphate + Chorismate in the cytosol. 5-O-(1-Carboxyvinyl)-3-phosphoshikimate phosphate-lyase (chorismate-forming) (EC 4.2.3.5), encoded by HEAR_RS05640.
- L-Glutamine + Chorismate → Pyruvate + L-Glutamate + H+ + Anthranilate in the cytosol. Chorismate pyruvate-lyase (amino-accepting) (EC 4.1.3.27), encoded by HEAR_RS00935 and HEAR_RS00930.
- Anthranilate + PRPP → PPi + H+ + N-5-phosphoribosyl-anthranilate in the cytosol. N-(5-Phospho-D-ribosyl)anthranilate:pyrophosphate phosphoribosyl-transferase (EC 2.4.2.18), encoded by HEAR_RS00925.
- N-5-phosphoribosyl-anthranilate ⇌ 1-(2-carboxyphenylamino)-1-deoxyribulose 5-phosphate in the cytosol. N-(5-Phospho-beta-D-ribosyl)anthranilate ketol-isomerase (EC 5.3.1.24), encoded by HEAR_RS05680.
- H+ + 1-(2-carboxyphenylamino)-1-deoxyribulose 5-phosphate → H2O + CO2 + Indoleglycerol phosphate in the cytosol. 1-(2-Carboxyphenylamino)-1-deoxy-D-ribulose-5-phosphate carboxy-lyase(cyclizing) (EC 4.1.1.48), encoded by HEAR_RS00920.
- Indoleglycerol phosphate ⇌ Glyceraldehyde3-phosphate + indol in the cytosol. (1S,2R)-1-C-(indol-3-yl)glycerol 3-phosphate D-glyceraldehyde-3-phosphate-lyase (EC 4.1.2.8, 4.2.1.20), encoded by HEAR_RS05685 and HEAR_RS05690.
- L-Serine + indol → H2O + L-Tryptophan in the cytosol. L-serine hydro-lyase (adding indole; L-tryptophan-forming) (EC 4.2.1.122, 4.2.1.20), encoded by HEAR_RS05685 and HEAR_RS05690.
- NH3 + Chorismate → H2O + Pyruvate + H+ + Anthranilate in the cytosol. chorismate pyruvate-lyase (amino-accepting; anthranilate-forming) (EC 4.1.3.27), encoded by HEAR_RS00935 and HEAR_RS00930.
- Chorismate → Prephenate in the cytosol. Chorismate pyruvatemutase (EC 5.4.99.5), no gene assigned.
- NAD + Prephenate → NADH + CO2 + p-hydroxyphenylpyruvate in the cytosol. Prephenate:NAD+ oxidoreductase(decarboxylating) (EC 1.3.1.12), encoded by HEAR_RS11975.
- NADP + Prephenate → NADPH + CO2 + p-hydroxyphenylpyruvate in the cytosol. Prephenate:NADP+ oxidoreductase(decarboxylating) (EC 1.3.1.13), encoded by HEAR_RS11975.
- H+ + Prephenate → H2O + CO2 + Phenylpyruvate in the cytosol. prephenate hydro-lyase (decarboxylating; phenylpyruvate-forming) (EC 4.2.1.51, 4.2.1.91), encoded by HEAR_RS11985.
- Oxaloacetate + Pretyrosine ⇌ L-Aspartate + Prephenate in the cytosol. L-arogenate:2-oxoglutarate aminotransferase (EC 2.6.1.57, 2.6.1.78), encoded by HEAR_RS11980.
- NADP + Shikimate ⇌ NADPH + H+ + 3-Dehydroshikimate in the cytosol. Shikimate:NADP+ 3-oxidoreductase (EC 1.1.1.25, 1.1.1.282), encoded by HEAR_RS12815.
- H2O + Phosphoenolpyruvate + D-Erythrose4-phosphate → Phosphate + DAHP in the cytosol. Phosphoenolpyruvate:D-erythrose-4-phosphate C-(1-carboxyvinyl)transferase (phosphate hydrolysing, 2-carboxy-2-oxoethyl-forming) (EC 2.5.1.54, 4.1.2.15), encoded by HEAR_RS03960.
- DAHP → Phosphate + 5-Dehydroquinate in the cytosol. 2-Dehydro-3-deoxy-D-arabino-heptonate 7-phosphate phosphate-lyase (cyclyzing) (EC 4.2.3.4), encoded by HEAR_RS14555.
- 5-Dehydroquinate → H2O + 3-Dehydroshikimate in the cytosol. 3-Dehydroquinate hydro-lyase (EC 4.2.1.10), encoded by HEAR_RS12855.